TETRAHYDROBIOPTERIN METABOLISM in Streptococcus gordonii str. Challis substr. CH1
Subsystem of Streptococcus gordonii str. Challis substr. CH1 (cgj-tang/MAMBO_MCMC_run), a genome-scale metabolic model of Streptococcus gordonii str. Challis substr. CH1. It holds 4 reactions and 2 genes.
The model file names no subsystems; reactions are grouped by the subsystem or pathway that their identifiers have in BiGG, VMH, KEGG or MetaCyc, so a group may be only a fragment of its pathway.

- GTP + H2O -> Formamidopyrimidine nucleoside triphosphate in the cytosol. GTP 7,8-8,9-dihydrolase Folate biosynthesis EC:3.5.4.16, encoded by g.1638.peg.920.
- 6,7-dihydrobiopterin + H+ + NADPH -> NADP+ + 5,6,7,8-tetrahydrobiopterin in the cytosol. NADPH:6,7-dihydropteridine oxidoreductase Folate biosynthesis EC:1.5.1.34, encoded by g.1638.peg.1956.
- 7,8-dihydroneopterin 3'-triphosphate(4-) + H2O -> 2,5-Diamino-6-(5-triphosphoryl-3,4-trihydroxy-2-oxopentyl)- amino-4-oxopyrimidine in the cytosol. 2-Amino-4-hydroxy-6-(erythro-1,2,3-trihydroxypropyl) dihydropteridine triphosphate 7,8-8,9-dihydrolase Folate biosynthesis EC:3.5.4.16, encoded by g.1638.peg.920.
- 2,5-Diaminopyrimidine nucleoside triphosphate -> 2,5-Diamino-6-(5-triphosphoryl-3,4-trihydroxy-2-oxopentyl)- amino-4-oxopyrimidine in the cytosol. GTP 7,8-8,9-dihydrolase Folate biosynthesis EC:3.5.4.16, encoded by g.1638.peg.920.